One subsystem of Path2Models BMID000000140754, a genome-scale metabolic model of Leuconostoc citreum (strain KM20): 8 reactions and 11 genes.
The model assigns no subsystems; reactions are grouped by the KEGG pathway of their KEGG reaction, so a group may be only a fragment of its pathway. Arrows are two-way because the pipeline did not curate directions.

1. D-Ribulose-5-phosphate 3-epimerase, EC 5.1.3.1
   D-xylulose 5-phosphate(2-) <=> D-ribulose 5-phosphate(2-)  (intracellular)
   Genes: LCK_00515 or MetaCyc_GHNF_537_MONOMER
   KEGG R01529

2. L-Arabinose aldose-ketose-isomerase, EC 5.3.1.4
   L-arabinopyranose <=> L-Ribulose  (intracellular)
   Genes: LCK_01185
   KEGG R01761

3. L-ribulose-5-phosphate 4-epimerase, EC 5.1.3.4
   D-xylulose 5-phosphate(2-) <=> L-ribulose 5-phosphate(2-)  (intracellular)
   Genes: LCK_01182 or MetaCyc_GHNF_1205_MONOMER
   KEGG R05850

4. ATP:D-xylulose 5-phosphotransferase, EC 2.7.1.17
   H(+) + D-xylulose 5-phosphate(2-) + ADP <=> ATP + D-Xylulose  (intracellular)
   Genes: LCK_00076
   KEGG R01639

5. D-xylose aldose-ketose-isomerase, EC 5.3.1.5
   D-xylose <=> D-Xylulose  (intracellular)
   Genes: LCK_00075
   KEGG R01432

6. UTP:alpha-D-glucose-1-phosphate uridylyltransferase, EC 2.7.7.9
   H(+) + diphosphate(3-) + UDP-D-glucose(2-) <=> H(+) + UTP (3-) + alpha-D-glucose 1-phosphate(2-)  (intracellular)
   Genes: LCK_01251 or MetaCyc_GHNF_1273_MONOMER
   KEGG R00289

7. 2-Dehydro-3-deoxy-D-gluconate:NAD+ 5-oxidoreductase, EC 1.1.1.125, 1.1.1.127
   H(+) + NADH(2-) + 3-deoxy-D-glycero-hexo-2,5-diulosonate <=> 2-dehydro-3-deoxy-D-gluconate + NAD(+)  (intracellular)
   Genes: LCK_00433
   KEGG R01542

8. (1->4)-alpha-D-galacturonan reducing-end-disaccharide-lyase, EC 4.2.2.2, 4.2.2.9
   4-(4-deoxy-alpha-D-gluc-4-enuronosyl)-D-galacturonate + Pectate <=> Pectate  (intracellular)
   Genes: LCK_00931
   KEGG R02361

Subsystem: Pentose and glucuronate interconversions